Nitrogen metabolism in Salmonella enterica subsp enterica serovar Agona str 36 H 00
Subsystem of AGORA2 Salmonella enterica subsp enterica serovar Agona str 36 H 00, a genome-scale metabolic model of Salmonella enterica subsp enterica serovar Agona str 36 H 00, version 2.01. It holds 4 reactions and 4 genes.

1. NADH:hydroxylamine oxidoreductase (HAMNOR)
   H2O + NAD+ + Ammonium ⇌ 2 H+ + Hydroxylamine + NADH  (cytosol)
   Genes: WP_000458785.1 or SA36_RS13330

2. nitric oxide dioxygenase (NODOx), EC 1.14.12.17
   NADH + 2 Nitric oxide + 2 O2 → H+ + NAD+ + 2 Nitrate  (cytosol)
   Genes: 1265617.3.3079_88.peg
   MetaNetX MNXR3849

3. nitric oxide dioxygenase (NODOy), EC 1.14.12.17
   NADPH + 2 Nitric oxide + 2 O2 → H+ + NADP+ + 2 Nitrate  (cytosol)
   Genes: 1265617.3.3079_88.peg
   MetaNetX MNXR3850

4. Ureidoglycolate hydrolase (UGLYCH), EC 3.5.3.19
   H2O + 2 H+ + (-)-Ureidoglycolate → CO2 + glyoxylate + 2 Ammonium  (cytosol)
   Genes: SA36_RS10865
   MetaNetX MNXR84388

Genes: WP_000458785.1, SA36_RS13330, 1265617.3.3079_88.peg, SA36_RS10865